AGORA2 Klebsiella oxytoca 10 5245: Inositol phosphate metabolism
Organism: Klebsiella oxytoca 10 5245
9 reactions and 10 genes.
Reactions are grouped by the subsystem they have in other AGORA2 strains.

1. Myo-Inositol 1-Phosphatase (MI1PP), EC 3.1.3.25
   H2O + 1D-myo-inositol 1-phosphate(2-) -> myo-inositol + phosphate  (cytoplasm)
   Genes: HMPREF9689_RS11625 or HMPREF9689_RS23530
   Rhea 27673; KEGG R01185; MetaNetX MNXR101570

2. inositol 2 dehydrogenase (INS2D), EC 1.1.1.18
   myo-inositol + NAD+ -> 2-Inosose + H+ + NADH  (cytoplasm)
   Genes: HMPREF9689_RS13920 or HMPREF9689_RS24205 or HMPREF9689_RS24200
   MetaNetX MNXR3109

3. 2-Inosose dehydratase (2INSD), EC 4.2.1.44
   2-Inosose -> D-2,3-Diketo 4-deoxy-epi-inositol + H2O  (cytoplasm)
   Genes: HMPREF9689_RS01420 or HMPREF9689_RS17985
   MetaNetX MNXR73960

4. D-2,3-Diketo 4-deoxy-epi-inositol dehydratase (DKDID), EC 3.7.1
   D-2,3-Diketo 4-deoxy-epi-inositol + H2O -> 2-deoxy-5-keto-D-gluconic acid + H+  (cytoplasm)
   Genes: HMPREF9689_RS01435
   MetaNetX MNXR87216

5. 5-deoxy-glucuronate isomerase (EC 5.3.1.-) (5DGCLURI), EC 5.3.1.30
   5-Deoxy glucuronic acid <-> 2-deoxy-5-keto-D-gluconic acid  (cytoplasm)
   Genes: HMPREF9689_RS01450
   MetaNetX MNXR18179

6. 2-Deoxy-5-Keto-D-gluconate kinase (D5KGK), EC 2.7.1.92
   ATP + 2-deoxy-5-keto-D-gluconic acid -> ADP + 6-phosphonato-5-dehydro-2-deoxy-D-gluconate(3-) + H+  (cytoplasm)
   Genes: HMPREF9689_RS01450 and HMPREF9689_RS01440
   MetaNetX MNXR8291

7. D-2,3-Dikety 4-deoxy-epi-inisitol dehydratase (DKDID2), EC 3.7.1.22
   D-2,3-Diketo 4-deoxy-epi-inositol + H2O -> 5-Deoxy glucuronic acid + H+  (cytoplasm)
   Genes: HMPREF9689_RS01435
   MetaNetX MNXR75503

8. Myo-Inositol 3-Phosphatase (MI3PP), EC 3.1.3.25
   H2O + 1D-myo-inositol 3-phosphate(2-) -> myo-inositol + phosphate  (cytoplasm)
   Genes: HMPREF9689_RS11625 or HMPREF9689_RS23530
   Rhea 30742; KEGG R01187; MetaNetX MNXR101574

9. Myo-Inositol 4-Phosphatase (MI4PP), EC 3.1.3.25
   H2O + 1D-myo-inositol 4-phosphate(2-) -> myo-inositol + phosphate  (cytoplasm)
   Genes: HMPREF9689_RS23530 or HMPREF9689_RS11625
   Rhea 30738; KEGG R01186; MetaNetX MNXR101579